# Cardiolipin Biosynthesis CL(8:0/i-19:0/21:0/22:0) (SMP0575645)

Organism: Bos taurus
Category: Metabolite Pathway / Metabolic
Propagated by homology from SMP0466148

## Description
Cardiolipin (CL) is an important component of the inner mitochondrial membrane where it constitutes about 20% of the total lipid composition. It is essential for the optimal function of numerous enzymes that are involved in mitochondrial energy metabolism (Wikipedia). Cardiolipin biosynthesis occurs mainly in the mitochondria, but there also exists an alternative synthesis route for CDP-diacylglycerol that takes place in the endoplasmic reticulum. This second route may supplement this pathway. All membrane-localized enzymes are coloured dark green in the image. First, dihydroxyacetone phosphate (or glycerone phosphate) from glycolysis is used by the cytosolic enzyme glycerol-3-phosphate dehydrogenase [NAD(+)] to synthesize sn-glycerol 3-phosphate. Second, the mitochondrial outer membrane enzyme glycerol-3-phosphate acyltransferase esterifies an acyl-group to the sn-1 position of sn-glycerol 3-phosphate to form 1-acyl-sn-glycerol 3-phosphate (lysophosphatidic acid or LPA). Third, the enzyme 1-acyl-sn-glycerol-3-phosphate acyltransferase converts LPA into phosphatidic acid (PA or 1,2-diacyl-sn-glycerol 3-phosphate) by esterifying an acyl-group to the sn-2 position of the glycerol backbone. PA is then transferred to the inner mitochondrial membrane to continue cardiolipin synthesis. Fourth, magnesium-dependent phosphatidate cytidylyltransferase catalyzes the conversion of PA into CDP-diacylglycerol. Fifth, CDP-diacylglycerol--glycerol-3-phosphate 3-phosphatidyltransferase synthesizes phosphatidylglycerophosphate (PGP). Sixth, phosphatidylglycerophosphatase and protein-tyrosine phosphatase dephosphorylates PGP to form phosphatidylglycerol (PG). Last, cardiolipin synthase catalyzes the synthesis of cardiolipin by transferring a phosphatidyl group from a second CDP-diacylglycerol to PG. It requires a divalent metal cation cofactor.

## Proteins
Glycerol-3-phosphate dehydrogenase [NAD(+)], cytoplasmic (GPD1, Q5EA88); Glycerol-3-phosphate dehydrogenase [NAD(+)], cytoplasmic (GPD1, Q2HJE6); Phosphatidate cytidylyltransferase 2 (CDS2, A0JNC1); CDP-diacylglycerol--glycerol-3-phosphate 3-phosphatidyltransferase, mitochondrial (PGS1, Q2KJ28); Glycerol-3-phosphate acyltransferase; 1-Acyl-sn-glycerol-3-phosphate acyltransferase epsilon; Phosphatidylglycerophosphatase and protein-tyrosine phosphatase 1; Cardiolipin synthase

## Genes in the diagram
GPAM, AGPAT4, PTPMT1, CRLS1

## Metabolites
Coenzyme A; Cytidine monophosphate; Cytidine triphosphate; Dihydroxyacetone phosphate; Glycerol 3-phosphate; Hydrogen Ion; Isononadecanoyl-CoA; LysoPA(8:0/0:0); NAD; NADH; Octanoyl-CoA; PA(8:0/i-19:0); PG(16:0/16:0); Phosphate; Pyrophosphate; Water

## Reactions among these elements
1. Dihydroxyacetone phosphate + NADH => Glycerol 3-phosphate + NAD; catalyst: Glycerol-3-phosphate dehydrogenase [NAD(+)], cytoplasmic (GPD1)
2. Octanoyl-CoA + Glycerol 3-phosphate => Coenzyme A + LysoPA(8:0/0:0); catalyst: Glycerol-3-phosphate acyltransferase (GNPAT)
3. LysoPA(8:0/0:0) + Isononadecanoyl-CoA => Coenzyme A + PA(8:0/i-19:0); catalyst: 1-Acyl-sn-glycerol-3-phosphate acyltransferase epsilon

## References
PMID 16305752, PMID 16276094, PMID 19393038